Valine, leucine and isoleucine biosynthesis in Mycobacterium tuberculosis RGTB423
Subsystem of Path2Models BMID000000142622, a genome-scale metabolic model of Mycobacterium tuberculosis RGTB423. It holds 24 reactions and 12 genes.
The model assigns no subsystems; reactions are grouped by the KEGG pathway of their KEGG reaction, so a group may be only a fragment of its pathway. Arrows are two-way because the pipeline did not curate directions.

1. R03898, EC 4.2.1.35
   H2O + citraconate(2-) ⇌ D-erythro-3-methylmalate(2-)  (intracellular)
   Genes: MRGA423_18565 or MRGA423_18570

2. (2R,3S)-3-methylmalate:NAD+ oxidoreductase, EC 1.1.1.85, 1.1.1.n5
   NADH(2-) + CO(2) + 2-oxobutanoate ⇌ D-erythro-3-methylmalate(2-) + NAD(+)  (intracellular)
   Genes: MRGA423_18610

3. 3-Isopropylmalate:NAD+ oxidoreductase, EC 1.1.1.85
   H(+) + NADH(2-) + (2S)-2-isopropyl-3-oxosuccinate(2-) ⇌ NAD(+) + (2R,3S)-3-isopropylmalate(2-)  (intracellular)
   Genes: MRGA423_18610

4. 3-Isopropylmalate hydro-lyase, EC 4.2.1.33
   (2R,3S)-3-isopropylmalate(2-) ⇌ 2-isopropylmaleate(2-) + H2O  (intracellular)
   Genes: MRGA423_18565 or MRGA423_18570

5. 2-Isopropylmalate hydro-lyase, EC 4.2.1.33
   (2S)-2-isopropylmalate(2-) ⇌ 2-isopropylmaleate(2-) + H2O  (intracellular)
   Genes: MRGA423_18565 or MRGA423_18570

6. L-leucine:NAD+ oxidoreductase (deaminating), EC 1.4.1.9
   H(+) + NADH(2-) + NH4(+) + 4-methyl-2-oxopentanoate ⇌ L-leucine zwitterion + H2O + NAD(+)  (intracellular)
   Genes: MRGA423_13745

7. L-Leucine:2-oxoglutarate aminotransferase, EC 2.6.1.42, 2.6.1.6, 2.6.1.67
   4-methyl-2-oxopentanoate + L-glutamate ⇌ L-leucine zwitterion + 2-oxoglutarate  (intracellular)
   Genes: MRGA423_13745

8. L-Valine:2-oxoglutarate aminotransferase, EC 2.6.1.42, 2.6.1.6
   3-methyl-2-oxobutanoate + L-glutamate ⇌ L-valine zwitterion + 2-oxoglutarate  (intracellular)
   Genes: MRGA423_13745 or MRGA423_02120

9. L-Isoleucine:2-oxoglutarate aminotransferase, EC 2.6.1.42, 2.6.1.67
   2-oxoglutarate + L-isoleucine zwitterion ⇌ (S)-3-methyl-2-oxovalerate + L-glutamate  (intracellular)
   Genes: MRGA423_13745

10. (R)-2,3-Dihydroxy-3-methylpentanoate hydro-lyase, EC 4.2.1.9
   H2O + (S)-3-methyl-2-oxovalerate ⇌ (2R,3R)-2,3-dihydroxy-3-methylpentanoate  (intracellular)
   Genes: MRGA423_01215

11. (R)-2,3-Dihydroxy-3-methylpentanoate:NADP+ oxidoreductase (isomerizing), EC 1.1.1.86
   H(+) + (R)-3-hydroxy-3-methyl-2-oxopentanoate + NADPH ⇌ (2R,3R)-2,3-dihydroxy-3-methylpentanoate + NADP(+)  (intracellular)
   Genes: MRGA423_18665

12. (R)-2,3-Dihydroxy-3-methylbutanoate:NADP+ oxidoreductase (isomerizing), EC 1.1.1.86
   H(+) + 3-hydroxy-3-methyl-2-oxobutanoate + NADPH ⇌ NADP(+) + 2,3-dihydroxy-3-methylbutanoate  (intracellular)
   Genes: MRGA423_18665

13. 2,3-Dihydroxy-3-methylbutanoate hydro-lyase, EC 4.2.1.9
   2,3-dihydroxy-3-methylbutanoate ⇌ H2O + 3-methyl-2-oxobutanoate  (intracellular)
   Genes: MRGA423_01215

14. acetyl-CoA:3-methyl-2-oxobutanoate C-acetyltransferase (thioester-hydrolysing, carboxymethyl-forming), EC 2.3.3.13, 4.1.3.12
   H2O + acetyl-CoA(4-) + 3-methyl-2-oxobutanoate ⇌ H(+) + CoA + (2S)-2-isopropylmalate(2-)  (intracellular)
   Genes: MRGA423_23390

15. L-Valine:pyruvate aminotransferase, EC 2.6.1.66
   3-methyl-2-oxobutanoate + L-alanine zwitterion ⇌ L-valine zwitterion + pyruvate  (intracellular)
   Genes: MRGA423_02120 or MRGA423_13745

16. pyruvate:2-oxobutanoate acetaldehydetransferase (decarboxylating), EC 2.2.1.6, 4.1.3.18
   H(+) + 2-oxobutanoate + pyruvate ⇌ (S)-2-hydroxy-2-ethyl-3-oxobutanoate + CO(2)  (intracellular)
   Genes: MRGA423_11380 or MRGA423_18670 or MRGA423_22125

17. (S)-2-Aceto-2-hydroxybutanoate:NADP+ oxidoreductase (isomerizing), EC 1.1.1.86, 5.4.99.3
   (S)-2-hydroxy-2-ethyl-3-oxobutanoate ⇌ (R)-3-hydroxy-3-methyl-2-oxopentanoate  (intracellular)
   Genes: MRGA423_18665

18. pyruvate:pyruvate acetaldehydetransferase (decarboxylating), EC 2.2.1.6, 4.1.3.18
   H(+) + 2 pyruvate ⇌ CO(2) + 2-acetyllactate  (intracellular)
   Genes: MRGA423_11380 or MRGA423_18670 or MRGA423_22125

19. 2-Acetolactate methylmutase, EC 1.1.1.86, 5.4.99.3
   3-hydroxy-3-methyl-2-oxobutanoate ⇌ 2-acetyllactate  (intracellular)
   Genes: MRGA423_18665

20. R01652, EC 1.1.1.85
   H(+) + (2S)-2-isopropyl-3-oxosuccinate(2-) ⇌ CO(2) + 4-methyl-2-oxopentanoate  (intracellular)
   Genes: MRGA423_18610

21. L-Valine:NAD+ oxidoreductase(deaminating), EC 1.4.1.23, 1.4.1.9
   H(+) + NADH(2-) + NH4(+) + 3-methyl-2-oxobutanoate ⇌ L-valine zwitterion + H2O + NAD(+)  (intracellular)
   Genes: MRGA423_02120 or MRGA423_13745

22. L-Isoleucine:NAD+ oxidoreductase(deaminating), EC 1.4.1.9
   H2O + L-isoleucine zwitterion + NAD(+) ⇌ H(+) + NADH(2-) + NH4(+) + (S)-3-methyl-2-oxovalerate  (intracellular)
   Genes: MRGA423_13745

23. L-threonine ammonia-lyase (2-oxobutanoate-forming), EC 4.3.1.19
   NH4(+) + 2-oxobutanoate ⇌ L-threonine zwitterion  (intracellular)
   Genes: MRGA423_09750

24. (R)-2-Methylmalate hydro-lyase, EC 4.2.1.35
   H2O + citraconate(2-) ⇌ D-citramalate(2-)  (intracellular)
   Genes: MRGA423_18565 or MRGA423_18570